Base excision repair - Bifidobacterium breve S27
KEGG pathway bbrs03410
Organism: Bifidobacterium breve S27 (Prokaryotes > Bacteria > Actinomycetota > Bifidobacterium)
Projected from a reference pathway through KEGG orthologs, so not all of it need apply to this organism.
Class: Genetic Information Processing > Replication and repair

Genes
- xth (BS27_1223): exodeoxyribonuclease III [K01142; EC 3.1.11.2]
- nfo (BS27_1049): deoxyribonuclease IV [K01151; EC 3.1.21.2]
- ligA (BS27_0670): DNA ligase (NAD+) [K01972; EC 6.5.1.2]
- polA (BS27_0768): DNA polymerase I [K02335; EC 2.7.7.7]
- mutY (BS27_0487): A/G-specific adenine glycosylase [K03575; EC 3.2.2.31]
- ung (BS27_1386): uracil-DNA glycosylase [K03648; EC 3.2.2.27]
- nth (BS27_0303): endonuclease III [K10773; EC 3.2.2.-, 4.2.99.18]
